Glycine, serine and threonine metabolism in an organism or community that the file does not name
Subsystem of GFM_MEintmetabat3163_SEED_model (celawson87/reverseEcology), a genome-scale metabolic model of an organism or community that the file does not name. It holds 17 reactions and 18 genes.
The model file names no subsystems; reactions are grouped by the subsystem or pathway that their identifiers have in BiGG, VMH, KEGG or MetaCyc, so a group may be only a fragment of its pathway.

- NADP + L-Homoserine ⇌ H+ + L-Aspartate4-semialdehyde + NADPH in the cytosol_0. L-Homoserine:NADP+ oxidoreductase (EC 1.1.1.3), encoded by kb|g.236116.CDS.43.
- NAD + L-Homoserine ⇌ H+ + L-Aspartate4-semialdehyde + NADH in the cytosol_0. L-Homoserine:NAD+ oxidoreductase (EC 1.1.1.3), encoded by kb|g.236116.CDS.43.
- ATP + L-Homoserine ⇌ O-Phospho-L-homoserine + ADP in the cytosol_0. ATP:L-homoserine O-phosphotransferase (EC 2.7.1.39), encoded by kb|g.236116.CDS.550.
- H2O + O-Phospho-L-homoserine → L-Threonine + H+ + Phosphate in the cytosol_0. O-Phospho-L-homoserine phospho-lyase (adding water) (EC 4.2.99.2), encoded by kb|g.236116.CDS.44.
- L-Threonine ⇌ Acetaldehyde + Glycine in the cytosol_0. L-Threonine acetaldehyde-lyase (EC 4.1.2.5), encoded by kb|g.236116.CDS.1770 or kb|g.236116.CDS.356.
- H+ + Lipoylprotein + Glycine → CO2 + S-Aminomethyldihydrolipoylprotein in the cytosol_0. glycine:lipoylprotein oxidoreductase (decarboxylating and (EC 1.4.4.2), encoded by kb|g.236116.CDS.360.
- Tetrahydrofolate + S-Aminomethyldihydrolipoylprotein → NH3 + 5-10-Methylenetetrahydrofolate + Dihydrolipolprotein in the cytosol_0. S-aminomethyldihydrolipoylprotein:(6S)-tetrahydrofolate (EC 2.1.2.10), encoded by kb|g.236116.CDS.367 and kb|g.236116.CDS.362.
- H2O + 5-10-Methylenetetrahydrofolate + Glycine ⇌ Tetrahydrofolate + L-Serine in the cytosol_0. 5,10-Methylenetetrahydrofolate:glycine hydroxymethyltransferase (EC 2.1.2.1), encoded by kb|g.236116.CDS.1638.
- Indoleglycerol phosphate + L-Serine → L-Tryptophan + Glyceraldehyde3-phosphate + H2O in the cytosol_0. L-Serine hydro-lyase (adding indoleglycerol-phosphate) (EC 4.2.1.20), encoded by kb|g.236116.CDS.802 and kb|g.236116.CDS.803.
- NAD + Dihydrolipolprotein ⇌ H+ + NADH + Lipoylprotein in the cytosol_0. dihydrolipoylprotein:NAD+ oxidoreductase (EC 1.8.1.4), encoded by (kb|g.236116.CDS.367 and unknown genes or (kb|g.236116.CDS.367 and kb|g.236116.CDS.360).
- L-Threonine → NH3 + 2-Oxobutyrate in the cytosol_0. L-threonine ammonia-lyase (EC 4.3.1.19), encoded by kb|g.236116.CDS.478.
- H+ + ATP + L-Aspartate ⇌ 4-Phospho-L-aspartate + ADP in the cytosol_0. ATP:L-aspartate 4-phosphotransferase (EC 2.7.2.4), encoded by kb|g.236116.CDS.1116.
- 4-Phospho-L-aspartate + NADPH → NADP + L-Aspartate4-semialdehyde + Phosphate in the cytosol_0. L-Aspartate-4-semialdehyde:NADP+ oxidoreductase (phosphorylating) (EC 1.2.1.11), encoded by kb|g.236116.CDS.1114.
- ATP + Glycerate ⇌ 3-Phosphoglycerate + ADP in the cytosol_0. ATP:(R)-glycerate 3-phosphotransferase (EC 2.7.1.31), encoded by kb|g.236116.CDS.989.
- NAD + 3-Phosphoglycerate ⇌ H+ + NADH + 3-Phosphonooxypyruvate in the cytosol_0. 3-Phospho-D-glycerate:NAD+ 2-oxidoreductase (EC 1.1.1.95), encoded by kb|g.236116.CDS.1430.
- phosphoserine + H2O → H+ + Phosphate + L-Serine in the cytosol_0. L-O-Phosphoserine phosphohydrolase (EC 3.1.3.3), encoded by kb|g.236116.CDS.1443.
- NAD + Choline ⇌ H+ + NADH + Betaine aldehyde in the cytosol_0. choline dehydrogenase (EC 1.1.1.1), encoded by kb|g.236116.CDS.62.

Genes: kb|g.236116.CDS.1770, kb|g.236116.CDS.356, kb|g.236116.CDS.43, kb|g.236116.CDS.1430, kb|g.236116.CDS.478, kb|g.236116.CDS.360, kb|g.236116.CDS.44, kb|g.236116.CDS.802, kb|g.236116.CDS.803, kb|g.236116.CDS.550, kb|g.236116.CDS.1638, kb|g.236116.CDS.1116, kb|g.236116.CDS.367, kb|g.236116.CDS.362, kb|g.236116.CDS.989, kb|g.236116.CDS.1114, kb|g.236116.CDS.1443, kb|g.236116.CDS.62